Biosynthesis of secondary metabolites - Yersinia pestis Nepal516 (biovar Antiqua) (part 3 of 3)
KEGG pathway ypn01110
Organism: Yersinia pestis Nepal516 (biovar Antiqua) (Prokaryotes > Bacteria > Enterobacteria > Yersinia)
Genes are placed on KEGG's reference pathway by orthology. The organism may not use every step.

Further reactions:
  ATP + Glycerol <=> ADP + sn-Glycerol 3-phosphate (R00847, EC 2.7.1.30). Catalysed by glycerol kinase: YPN_0781, YPN_3758.
  Phosphatidate <=> CDP-diacylglycerol. CDP-diacylglycerol + H2O <=> CMP + Phosphatidate (R01797, EC 3.6.1.26). Catalysed by CDP-diacylglycerol pyrophosphatase: YPN_3636.
  CDP-diacylglycerol <=> Phosphatidylserine. CDP-diacylglycerol + L-Serine <=> CMP + Phosphatidylserine (R01800, EC 2.7.8.8). Catalysed by CDP-diacylglycerol---serine O-phosphatidyltransferase: YPN_0823.
  Phosphatidylserine <=> Phosphatidylethanolamine. Phosphatidylserine <=> Phosphatidylethanolamine + CO2 (R02055, EC 4.1.1.65). Catalysed by phosphatidylserine decarboxylase: YPN_3307.
  Phosphatidate <=> CDP-diacylglycerol. CTP + Phosphatidate <=> Diphosphate + CDP-diacylglycerol (R01799, EC 2.7.7.41). Catalysed by phosphatidate cytidylyltransferase: YPN_1025, YPN_2950.
  Phosphatidate <=> 1-Acyl-sn-glycerol 3-phosphate. Phosphatidate + CoA <=> 1-Acyl-sn-glycerol 3-phosphate + Acyl-CoA (R02241, EC 2.3.1.51). Catalysed by 1-acyl-sn-glycerol-3-phosphate acyltransferase: YPN_0530.
  1,2-Diacyl-sn-glycerol <=> Phosphatidate. ATP + 1,2-Diacyl-sn-glycerol <=> ADP + Phosphatidate (R02240, EC 2.7.1.107). Catalysed by diacylglycerol kinase (ATP): YPN_3356.
  Phosphatidylcholine <=> (9Z,12Z,15Z)-Octadecatrienoic acid. Phosphatidylcholine + H2O <=> 1-Acyl-sn-glycero-3-phosphocholine + (9Z,12Z,15Z)-Octadecatrienoic acid (R07859, EC 3.1.1.4). Catalysed by phospholipase A1/A2: YPN_0130.
  Phosphatidylcholine <=> (9Z,12Z,15Z)-Octadecatrienoic acid. Phosphatidylcholine + H2O <=> 2-Acyl-sn-glycero-3-phosphocholine + (9Z,12Z,15Z)-Octadecatrienoic acid (R07860, EC 3.1.1.32). Catalysed by phospholipase A1/A2: YPN_0130.
  ADP <=> ATP. ATP + NDP <=> ADP + Nucleoside triphosphate (R00331, EC 2.7.4.6). Catalysed by nucleoside-diphosphate kinase: YPN_1255.
  L-Glutamate 5-semialdehyde <=> L-Glutamyl 5-phosphate. L-Glutamate 5-semialdehyde + Orthophosphate + NADP+ <=> L-Glutamyl 5-phosphate + NADPH + H+ (R03313, EC 1.2.1.41). Catalysed by glutamate-5-semialdehyde dehydrogenase: YPN_0872.
  N-Acetyl-L-glutamate 5-semialdehyde <=> N-Acetyl-L-glutamate 5-phosphate. N-Acetyl-L-glutamate 5-semialdehyde + Orthophosphate + NADP+ <=> N-Acetyl-L-glutamate 5-phosphate + NADPH + H+ (R03443, EC 1.2.1.38). Catalysed by N-acetyl-gamma-glutamyl-phosphate reductase: YPN_0042.
  L-Ornithine <=> Putrescine. L-Ornithine <=> Putrescine + CO2 (R00670, EC 4.1.1.17). Catalysed by ornithine decarboxylase: YPN_3158.
  S-Adenosylmethioninamine + Putrescine <=> Spermidine. S-Adenosylmethioninamine + Putrescine <=> 5'-Methylthioadenosine + Spermidine (R01920, EC 2.5.1.16). Catalysed by spermidine synthase: YPN_0677.
  sn-Glycerol 3-phosphate <=> Glycerone phosphate. sn-Glycerol 3-phosphate + NAD+ <=> Glycerone phosphate + NADH + H+ (R00842, EC 1.1.1.94). Catalysed by glycerol-3-phosphate dehydrogenase (NAD(P)+): YPN_3782.
  sn-Glycerol 3-phosphate <=> Glycerone phosphate. sn-Glycerol 3-phosphate + NADP+ <=> Glycerone phosphate + NADPH + H+ (R00844, EC 1.1.1.94). Catalysed by glycerol-3-phosphate dehydrogenase (NAD(P)+): YPN_3782.
  sn-Glycerol 3-phosphate <=> Glycerone phosphate. sn-Glycerol 3-phosphate + FAD <=> Glycerone phosphate + FADH2 (R00848, EC 1.1.5.3). Catalysed by glycerol-3-phosphate dehydrogenase: YPN_0138, YPN_3585; glycerol-3-phosphate dehydrogenase subunit B: YPN_0139; glycerol-3-phosphate dehydrogenase subunit C: YPN_0140.
  sn-Glycerol 3-phosphate <=> 1-Acyl-sn-glycerol 3-phosphate. sn-Glycerol 3-phosphate + Acyl-CoA <=> 1-Acyl-sn-glycerol 3-phosphate + CoA (R00851, EC 2.3.1.15). Catalysed by glycerol-3-phosphate O-acyltransferase: YPN_3357.
  sn-Glycerol 3-phosphate <=> 1-Acyl-sn-glycerol 3-phosphate. Acyl phosphate + sn-Glycerol 3-phosphate <=> 1-Acyl-sn-glycerol 3-phosphate + Orthophosphate (R12241, EC 2.3.1.275). Catalysed by acyl phosphate:glycerol-3-phosphate acyltransferase: YPN_0507.
  D-Ribulose 5-phosphate <=> D-Xylulose 5-phosphate (R01529, EC 5.1.3.1). Catalysed by ribulose-phosphate 3-epimerase: YPN_3910.
  2-Polyprenyl-6-methoxyphenol <=> 2-Polyprenyl-6-methoxy-1,4-benzoquinone. 2-Polyprenyl-6-methoxyphenol + Oxygen <=> 2-Polyprenyl-6-methoxy-1,4-benzoquinone + H2O (R08773, EC 1.14.13.-). Catalysed by 2-octaprenyl-6-methoxyphenol hydroxylase: YPN_3108.
  2-Polyprenyl-6-methoxy-1,4-benzoquinone <=> 2-Polyprenyl-3-methyl-6-methoxy-1,4-benzoquinone. 2-Polyprenyl-6-methoxy-1,4-benzoquinone + S-Adenosyl-L-methionine <=> 2-Polyprenyl-3-methyl-6-methoxy-1,4-benzoquinone + S-Adenosyl-L-homocysteine (R08774). Catalysed by demethylmenaquinone methyltransferase / 2-methoxy-6-polyprenyl-1,4-benzoquinol methylase: YPN_0183.
  2-Polyprenyl-3-methyl-6-methoxy-1,4-benzoquinone <=> 2-Polyprenyl-3-methyl-5-hydroxy-6-methoxy-1,4-benzoquinone. 2-Polyprenyl-3-methyl-6-methoxy-1,4-benzoquinone + Reduced acceptor + Oxygen <=> 2-Polyprenyl-3-methyl-5-hydroxy-6-methoxy-1,4-benzoquinone + Acceptor + H2O (R08775, EC 1.14.13.-). Catalysed by 3-demethoxyubiquinol 3-hydroxylase: YPN_1107.
  D-Fructose 6-phosphate <=> D-Fructose 1,6-bisphosphate. ATP + D-Fructose 6-phosphate <=> ADP + D-Fructose 1,6-bisphosphate (R00756, EC 2.7.1.11). Catalysed by 6-phosphofructokinase 1: YPN_3770.
  D-Fructose 1,6-bisphosphate <=> Glycerone phosphate + D-Glyceraldehyde 3-phosphate (R01068, EC 4.1.2.13). Catalysed by fructose-bisphosphate aldolase, class II: YPN_3119, YPN_3609.
  D-Glyceraldehyde 3-phosphate <=> Glycerone phosphate (R01015, EC 5.3.1.1). Catalysed by triosephosphate isomerase (TIM): YPN_3763.
  D-Glyceraldehyde 3-phosphate <=> 3-Phospho-D-glyceroyl phosphate. D-Glyceraldehyde 3-phosphate + Orthophosphate + NAD+ <=> 3-Phospho-D-glyceroyl phosphate + NADH + H+ (R01061, EC 1.2.1.12). Catalysed by glyceraldehyde 3-phosphate dehydrogenase (phosphorylating): YPN_1623.
  D-Glyceraldehyde 3-phosphate + D-Fructose 6-phosphate <=> D-Erythrose 4-phosphate + D-Xylulose 5-phosphate. D-Fructose 6-phosphate + D-Glyceraldehyde 3-phosphate <=> D-Erythrose 4-phosphate + D-Xylulose 5-phosphate (R01067, EC 2.2.1.1). Catalysed by transketolase: YPN_0779, YPN_0780, YPN_3123.
  D-Glyceraldehyde 3-phosphate + Sedoheptulose 7-phosphate <=> D-Xylulose 5-phosphate + D-Ribose 5-phosphate. Sedoheptulose 7-phosphate + D-Glyceraldehyde 3-phosphate <=> D-Ribose 5-phosphate + D-Xylulose 5-phosphate (R01641, EC 2.2.1.1). Catalysed by transketolase: YPN_0779, YPN_0780, YPN_3123.
  D-Ribose 5-phosphate <=> 5-Phospho-alpha-D-ribose 1-diphosphate. ATP + D-Ribose 5-phosphate <=> AMP + 5-Phospho-alpha-D-ribose 1-diphosphate (R01049, EC 2.7.6.1). Catalysed by ribose-phosphate pyrophosphokinase: YPN_1494.
  D-Ribose 5-phosphate <=> D-Ribulose 5-phosphate (R01056, EC 5.3.1.6). Catalysed by ribose 5-phosphate isomerase A: YPN_2686, YPN_3114; ribose 5-phosphate isomerase B: YPN_0741.
  D-Glyceraldehyde 3-phosphate + Sedoheptulose 7-phosphate <=> D-Erythrose 4-phosphate + D-Fructose 6-phosphate. Sedoheptulose 7-phosphate + D-Glyceraldehyde 3-phosphate <=> D-Erythrose 4-phosphate + D-Fructose 6-phosphate (R08575, EC 2.2.1.2). Catalysed by transaldolase: YPN_0335.
  D-Fructose 6-phosphate <=> D-Fructose 1,6-bisphosphate. D-Fructose 1,6-bisphosphate + H2O <=> D-Fructose 6-phosphate + Orthophosphate (R00762, EC 3.1.3.11). Catalysed by fructose-1,6-bisphosphatase II: YPN_3759; fructose-1,6-bisphosphatase I: YPN_3264.
  2-Oxoadipate <=> Glutaryl-CoA. 2-Oxoadipate + CoA + NAD+ <=> Glutaryl-CoA + CO2 + NADH + H+ (R01933, EC 1.2.1.-). Catalysed by dihydrolipoyl dehydrogenase: YPN_0050, YPN_0671; 2-oxoglutarate dehydrogenase E2 component (dihydrolipoamide succinyltransferase): YPN_2884.
  Indole <=> L-Tryptophan. L-Serine + Indole <=> L-Tryptophan + H2O (R00674, EC 4.2.1.20). Catalysed by tryptophan synthase alpha chain: YPN_1672; tryptophan synthase beta chain: YPN_1673.
  S-Adenosyl-L-methionine <=> S-Adenosylmethioninamine. S-Adenosyl-L-methionine + H+ <=> S-Adenosylmethioninamine + CO2 (R00178, EC 4.1.1.50). Catalysed by S-adenosylmethionine decarboxylase: YPN_0676.
  L-Arginine <=> Agmatine. L-Arginine <=> Agmatine + CO2 (R00566, EC 4.1.1.19). Catalysed by arginine decarboxylase: YPN_2775; arginine decarboxylase: YPN_3126.
  Agmatine <=> N-Carbamoylputrescine. Agmatine + H2O <=> N-Carbamoylputrescine + Ammonia (R01416, EC 3.5.3.12). Catalysed by agmatine deiminase: YPN_3136.
  Prephenate <=> 3-(4-Hydroxyphenyl)pyruvate. Prephenate + NAD+ <=> 3-(4-Hydroxyphenyl)pyruvate + CO2 + NADH + H+ (R01728, EC 1.3.1.12). Catalysed by chorismate mutase / prephenate dehydrogenase: YPN_0814.
  Isocitrate <=> Oxalosuccinate. Isocitrate + NADP+ <=> Oxalosuccinate + NADPH + H+ (R01899, EC 1.1.1.42). Catalysed by isocitrate dehydrogenase: YPN_1990.
  Oxalosuccinate <=> 2-Oxoglutarate. Oxalosuccinate <=> 2-Oxoglutarate + CO2 (R00268, EC 1.1.1.42). Catalysed by isocitrate dehydrogenase: YPN_1990.
  (S)-Malate <=> Fumarate. (S)-Malate <=> Fumarate + H2O (R01082, EC 4.2.1.2). Catalysed by fumarate hydratase, class I: YPN_0758; fumarate hydratase, class II: YPN_1736.
  D-Glucose 1-phosphate <=> alpha-D-Glucose 6-phosphate (R00959, EC 5.4.2.2). Catalysed by phosphoglucomutase: YPN_1171.
  alpha-D-Glucose 6-phosphate <=> beta-D-Glucose 6-phosphate (R02739, EC 5.1.3.15, 5.3.1.9). Catalysed by glucose-6-phosphate 1-epimerase: YPN_1622; glucose-6-phosphate isomerase: YPN_0023.
  beta-D-Glucose 6-phosphate <=> D-Glucono-1,5-lactone 6-phosphate. beta-D-Glucose 6-phosphate + NADP+ <=> D-Glucono-1,5-lactone 6-phosphate + NADPH + H+ (R02736, EC 1.1.1.363, 1.1.1.49). Catalysed by glucose-6-phosphate 1-dehydrogenase: YPN_1543.
  D-Glucono-1,5-lactone 6-phosphate <=> 6-Phospho-D-gluconate. D-Glucono-1,5-lactone 6-phosphate + H2O <=> 6-Phospho-D-gluconate (R02035, EC 3.1.1.31). Catalysed by 6-phosphogluconolactonase: YPN_2852.
  6-Phospho-D-gluconate <=> D-Ribulose 5-phosphate. 6-Phospho-D-gluconate + NADP+ <=> D-Ribulose 5-phosphate + CO2 + NADPH + H+ (R01528, EC 1.1.1.44). Catalysed by 6-phosphogluconate dehydrogenase: YPN_2439.
  6-Phospho-D-gluconate <=> D-Ribulose 5-phosphate. 6-Phospho-D-gluconate + NAD+ <=> D-Ribulose 5-phosphate + CO2 + NADH + H+ (R10221, EC 1.1.1.343). Catalysed by 6-phosphogluconate dehydrogenase: YPN_2439.
  beta-D-Glucose 6-phosphate <=> D-Glucono-1,5-lactone 6-phosphate. beta-D-Glucose 6-phosphate + NAD+ <=> D-Glucono-1,5-lactone 6-phosphate + NADH + H+ (R10907, EC 1.1.1.363). Catalysed by glucose-6-phosphate 1-dehydrogenase: YPN_1543.
  alpha-D-Glucose 6-phosphate <=> beta-D-Fructose 6-phosphate (R02740, EC 5.3.1.9). Catalysed by glucose-6-phosphate isomerase: YPN_0023.
  alpha-D-Glucose 6-phosphate <=> D-Fructose 6-phosphate (R13199, EC 5.3.1.9). Catalysed by glucose-6-phosphate isomerase: YPN_0023.
  D-Glucose 1-phosphate <=> D-Glucose 6-phosphate (R08639, EC 5.4.2.2). Catalysed by phosphoglucomutase: YPN_1171.
  D-Glucose 6-phosphate <=> D-Glucose. ATP + D-Glucose <=> ADP + D-Glucose 6-phosphate (R00299, EC 2.7.1.2). Catalysed by glucokinase: YPN_1405.
  D-Gluconic acid <=> 6-Phospho-D-gluconate. ATP + D-Gluconic acid <=> ADP + 6-Phospho-D-gluconate (R01737, EC 2.7.1.12). Catalysed by gluconokinase: YPN_2135, YPN_3602.
  D-Glucose 6-phosphate <=> D-Fructose 6-phosphate (R00771, EC 5.3.1.9). Catalysed by glucose-6-phosphate isomerase: YPN_0023.
  1D-myo-Inositol 3-phosphate <=> myo-Inositol. 1D-myo-Inositol 3-phosphate + H2O <=> myo-Inositol + Orthophosphate (R01187, EC 3.1.3.25). Catalysed by myo-inositol-1(or 4)-monophosphatase: YPN_1238.
  myo-Inositol <=> 2,4,6/3,5-Pentahydroxycyclohexanone. myo-Inositol + NAD+ <=> 2,4,6/3,5-Pentahydroxycyclohexanone + NADH + H+ (R01183, EC 1.1.1.18). Catalysed by myo-inositol 2-dehydrogenase / D-chiro-inositol 1-dehydrogenase: YPN_1063, YPN_1064.
  Starch <=> D-Glucose 1-phosphate. Starch + Orthophosphate <=> Amylose + D-Glucose 1-phosphate (R02111, EC 2.4.1.1). Catalysed by glycogen phosphorylase: YPN_3586, YPN_3940; 4-alpha-glucanotransferase: YPN_3939.
  Starch <=> Maltose + Dextrin. Starch <=> Dextrin + Maltose (R02112, EC 3.2.1.1). Catalysed by alpha-amylase: YPN_3724.
  Maltodextrin <=> Maltose. Maltodextrin + H2O <=> Maltose (R11262, EC 3.2.1.1). Catalysed by alpha-amylase: YPN_3724.
  L-Homoserine <=> O-Succinyl-L-homoserine. Succinyl-CoA + L-Homoserine <=> CoA + O-Succinyl-L-homoserine (R01777, EC 2.3.1.46). Catalysed by homoserine O-succinyltransferase/O-acetyltransferase: YPN_0012.
  O-Succinyl-L-homoserine <=> Succinate + L-Cystathionine. O-Succinyl-L-homoserine + L-Cysteine <=> L-Cystathionine + Succinate (R03260, EC 2.5.1.48). Catalysed by cystathionine gamma-synthase: YPN_3740.
  Succinate <=> Succinyl-CoA. ATP + Succinate + CoA <=> ADP + Orthophosphate + Succinyl-CoA (R00405, EC 6.2.1.5). Catalysed by succinyl-CoA synthetase alpha subunit: YPN_2882; succinyl-CoA synthetase beta subunit: YPN_2883.
  Succinate <=> Fumarate. Quinone + Succinate <=> Hydroquinone + Fumarate (R02164, EC 1.3.5.1). Catalysed by succinate dehydrogenase flavoprotein subunit: YPN_2887; succinate dehydrogenase iron-sulfur subunit: YPN_2886; succinate dehydrogenase cytochrome b subunit: YPN_2889; succinate dehydrogenase membrane anchor subunit: YPN_2888; succinate dehydrogenase flavoprotein subunit: YPN_3311; succinate dehydrogenase iron-sulfur subunit: YPN_3312; succinate dehydrogenase subunit C: YPN_3313; succinate dehydrogenase subunit D: YPN_3314.
  L-Threonine <=> Glycine. L-Threonine <=> Glycine + Acetaldehyde (R00751, EC 4.1.2.48). Catalysed by threonine aldolase: YPN_2625.
  L-Threonine <=> 2-Oxobutanoate. L-Threonine <=> 2-Oxobutanoate + Ammonia (R00996, EC 4.3.1.19). Catalysed by threonine dehydratase: YPN_0070, YPN_3733.
  Fe-coproporphyrin III <=> Coproporphyrin III. Fe-coproporphyrin III + 2 H+ <=> Coproporphyrin III + Fe2+ (R11329, EC 4.99.1.9). Catalysed by protoporphyrin/coproporphyrin ferrochelatase: YPN_0972.
  Aminofructose 6-phosphate <=> Iminoerythrose 4-phosphate. Aminofructose 6-phosphate + D-Ribose 5-phosphate <=> Iminoerythrose 4-phosphate + Sedoheptulose 7-phosphate (R06590, EC 2.2.1.1). Catalysed by transketolase: YPN_0779, YPN_0780, YPN_3123.
  AMP <=> ADP. ATP + AMP <=> 2 ADP (R00127, EC 2.7.4.3). Catalysed by adenylate kinase: YPN_0971.
  IMP <=> 1-(5'-Phosphoribosyl)-5-formamido-4-imidazolecarboxamide. IMP + H2O <=> 1-(5'-Phosphoribosyl)-5-formamido-4-imidazolecarboxamide (R01127, EC 3.5.4.10). Catalysed by phosphoribosylaminoimidazolecarboxamide formyltransferase / IMP cyclohydrolase: YPN_0237.
  IMP <=> Xanthosine 5'-phosphate. IMP + NAD+ + H2O <=> Xanthosine 5'-phosphate + NADH + H+ (R01130, EC 1.1.1.205). Catalysed by IMP dehydrogenase: YPN_1267.
  Xanthosine 5'-phosphate <=> Xanthine. Xanthosine 5'-phosphate + Diphosphate <=> Xanthine + 5-Phospho-alpha-D-ribose 1-diphosphate (R02142, EC 2.4.2.22, 2.4.2.8). Catalysed by hypoxanthine phosphoribosyltransferase: YPN_0680; xanthine phosphoribosyltransferase: YPN_0868.
  Xanthosine 5'-phosphate <=> Xanthosine. Xanthosine 5'-phosphate + H2O <=> Xanthosine + Orthophosphate (R02719, EC 3.1.3.5). Catalysed by 5'-nucleotidase: YPN_1110; 5'/3'-nucleotidase: YPN_0735; 5'-nucleotidase / UDP-sugar diphosphatase: YPN_0997, YPN_0998.
  Xanthosine <=> Xanthine. Xanthosine + Orthophosphate <=> Xanthine + alpha-D-Ribose 1-phosphate (R02297, EC 2.4.2.1). Catalysed by purine-nucleoside phosphorylase: YPN_2830; purine-nucleoside phosphorylase: YPN_0311; purine/pyrimidine-nucleoside phosphorylase: YPN_0879.
  L-Asparagine <=> L-Aspartate. ATP + L-Aspartate + Ammonia <=> AMP + Diphosphate + L-Asparagine (R00483, EC 6.3.1.1). Catalysed by aspartate--ammonia ligase: YPN_0003.
  L-Asparagine <=> L-Aspartate. L-Asparagine + H2O <=> L-Aspartate + Ammonia (R00485, EC 3.5.1.1). Catalysed by L-asparaginase: YPN_1627, YPN_2591.
  Sulfate <=> Adenylyl sulfate. ATP + Sulfate <=> Diphosphate + Adenylyl sulfate (R00529, EC 2.7.7.4). Catalysed by sulfate adenylyltransferase subunit 1: YPN_0728; sulfate adenylyltransferase subunit 2: YPN_0727.
  L-Asparagine <=> L-Aspartate. ATP + L-Aspartate + L-Glutamine + H2O <=> AMP + Diphosphate + L-Asparagine + L-Glutamate (R00578, EC 6.3.5.4). Catalysed by asparagine synthase (glutamine-hydrolysing): YPN_1109.
  N-Acetylornithine <=> L-Ornithine. N-Acetylornithine + H2O <=> Acetate + L-Ornithine (R00669, EC 3.5.1.16). Catalysed by acetylornithine deacetylase: YPN_0041.
  Ethanol <=> Acetaldehyde. Ethanol + NAD+ <=> Acetaldehyde + NADH + H+ (R00754, EC 1.1.1.1). Catalysed by S-(hydroxymethyl)glutathione dehydrogenase / alcohol dehydrogenase: YPN_2477; acetaldehyde dehydrogenase / alcohol dehydrogenase: YPN_1646; alcohol dehydrogenase: YPN_3343.
  5-Phosphoribosylamine <=> 5-Phospho-alpha-D-ribose 1-diphosphate. 5-Phosphoribosylamine + Diphosphate + L-Glutamate <=> L-Glutamine + 5-Phospho-alpha-D-ribose 1-diphosphate + H2O (R01072, EC 2.4.2.14). Catalysed by amidophosphoribosyltransferase: YPN_2175.
  L-Leucine <=> 4-Methyl-2-oxopentanoate. L-Leucine + 2-Oxoglutarate <=> 4-Methyl-2-oxopentanoate + L-Glutamate (R01090, EC 2.6.1.42). Catalysed by branched-chain amino acid aminotransferase: YPN_0068.
  Butanoyl-CoA <=> Crotonoyl-CoA. Butanoyl-CoA + NAD+ <=> Crotonoyl-CoA + NADH + H+ (R01171, EC 1.3.1.44). Catalysed by enoyl-[acyl-carrier protein] reductase / trans-2-enoyl-CoA reductase (NAD+): YPN_3961.
  alpha-D-Glucose <=> beta-D-Glucose (R01602, EC 5.1.3.3). Catalysed by aldose 1-epimerase: YPN_2865.
  beta-D-Glucose <=> beta-D-Glucose 6-phosphate. ATP + beta-D-Glucose <=> ADP + beta-D-Glucose 6-phosphate (R01600, EC 2.7.1.2). Catalysed by glucokinase: YPN_1405.
  Apo-[acyl-carrier protein] <=> Acyl-carrier protein. CoA + Apo-[acyl-carrier protein] <=> Adenosine 3',5'-bisphosphate + Acyl-carrier protein (R01625, EC 2.7.8.7). Catalysed by holo-[acyl-carrier protein] synthase: YPN_1210; enterobactin synthetase component D / holo-[acyl-carrier protein] synthase: YPN_2400.
  alpha-D-Glucose <=> alpha-D-Glucose 6-phosphate. ATP + alpha-D-Glucose <=> ADP + alpha-D-Glucose 6-phosphate (R01786, EC 2.7.1.2). Catalysed by glucokinase: YPN_1405.
  (S)-3-Hydroxybutanoyl-CoA <=> Acetoacetyl-CoA. (S)-3-Hydroxybutanoyl-CoA + NAD+ <=> Acetoacetyl-CoA + NADH + H+ (R01975, EC 1.1.1.35). Catalysed by 3-hydroxyacyl-CoA dehydrogenase / enoyl-CoA hydratase / 3-hydroxybutyryl-CoA epimerase: YPN_2200; 3-hydroxyacyl-CoA dehydrogenase / enoyl-CoA hydratase / 3-hydroxybutyryl-CoA epimerase / enoyl-CoA isomerase: YPN_0198.
  N-Acetylornithine <=> N-Acetyl-L-glutamate 5-semialdehyde. N-Acetylornithine + 2-Oxoglutarate <=> N-Acetyl-L-glutamate 5-semialdehyde + L-Glutamate (R02283, EC 2.6.1.11). Catalysed by acetylornithine/N-succinyldiaminopimelate aminotransferase: YPN_3894.
  Prunasin <=> Mandelonitrile. Prunasin + H2O <=> Mandelonitrile + D-Glucose (R02558, EC 3.2.1.21). Catalysed by beta-glucosidase: YPN_0479, YPN_1038.
  Prunasin <=> Amygdalin. Prunasin + D-Glucose <=> Amygdalin + H2O (R02985, EC 3.2.1.21). Catalysed by beta-glucosidase: YPN_0479, YPN_1038.
  (S)-3-Hydroxybutanoyl-CoA <=> Crotonoyl-CoA. (S)-3-Hydroxybutanoyl-CoA <=> Crotonoyl-CoA + H2O (R03026, EC 4.2.1.17). Catalysed by 3-hydroxyacyl-CoA dehydrogenase / enoyl-CoA hydratase / 3-hydroxybutyryl-CoA epimerase: YPN_2200; 3-hydroxyacyl-CoA dehydrogenase / enoyl-CoA hydratase / 3-hydroxybutyryl-CoA epimerase / enoyl-CoA isomerase: YPN_0198.
  5-Phosphoribosylamine <=> 5'-Phosphoribosylglycinamide. ATP + 5-Phosphoribosylamine + Glycine <=> ADP + Orthophosphate + 5'-Phosphoribosylglycinamide (R04144, EC 6.3.4.13). Catalysed by phosphoribosylamine---glycine ligase: YPN_0236.
  5'-Phosphoribosylglycinamide <=> 5'-Phosphoribosyl-N-formylglycinamide. 10-Formyltetrahydrofolate + 5'-Phosphoribosylglycinamide <=> Tetrahydrofolate + 5'-Phosphoribosyl-N-formylglycinamide (R04325, EC 2.1.2.2). Catalysed by phosphoribosylglycinamide formyltransferase 1: YPN_1309.
  5'-Phosphoribosyl-N-formylglycinamide <=> 2-(Formamido)-N1-(5'-phosphoribosyl)acetamidine. ATP + 5'-Phosphoribosyl-N-formylglycinamide + L-Glutamine + H2O <=> ADP + Orthophosphate + 2-(Formamido)-N1-(5'-phosphoribosyl)acetamidine + L-Glutamate (R04463, EC 6.3.5.3). Catalysed by phosphoribosylformylglycinamidine synthase: YPN_1218.
  2-(Formamido)-N1-(5'-phosphoribosyl)acetamidine <=> Aminoimidazole ribotide. ATP + 2-(Formamido)-N1-(5'-phosphoribosyl)acetamidine <=> ADP + Orthophosphate + Aminoimidazole ribotide (R04208, EC 6.3.3.1). Catalysed by phosphoribosylformylglycinamidine cyclo-ligase: YPN_1310.
  Aminoimidazole ribotide <=> 5-Carboxyamino-1-(5-phospho-D-ribosyl)imidazole. ATP + Aminoimidazole ribotide + HCO3- <=> ADP + Orthophosphate + 5-Carboxyamino-1-(5-phospho-D-ribosyl)imidazole (R07404, EC 6.3.4.18). Catalysed by 5-(carboxyamino)imidazole ribonucleotide synthase: YPN_1013.
  5-Carboxyamino-1-(5-phospho-D-ribosyl)imidazole <=> 1-(5-Phospho-D-ribosyl)-5-amino-4-imidazolecarboxylate (R07405, EC 5.4.99.18). Catalysed by 5-(carboxyamino)imidazole ribonucleotide mutase: YPN_1014.
  1-(5-Phospho-D-ribosyl)-5-amino-4-imidazolecarboxylate <=> 1-(5'-Phosphoribosyl)-5-amino-4-(N-succinocarboxamide)-imidazole. ATP + 1-(5-Phospho-D-ribosyl)-5-amino-4-imidazolecarboxylate + L-Aspartate <=> ADP + Orthophosphate + 1-(5'-Phosphoribosyl)-5-amino-4-(N-succinocarboxamide)-imidazole (R04591, EC 6.3.2.6). Catalysed by phosphoribosylaminoimidazole-succinocarboxamide synthase: YPN_1326.
  1-(5'-Phosphoribosyl)-5-amino-4-(N-succinocarboxamide)-imidazole <=> 1-(5'-Phosphoribosyl)-5-amino-4-imidazolecarboxamide. 1-(5'-Phosphoribosyl)-5-amino-4-(N-succinocarboxamide)-imidazole <=> Fumarate + 1-(5'-Phosphoribosyl)-5-amino-4-imidazolecarboxamide (R04559, EC 4.3.2.2). Catalysed by adenylosuccinate lyase: YPN_1995.
  1-(5'-Phosphoribosyl)-5-amino-4-imidazolecarboxamide <=> 1-(5'-Phosphoribosyl)-5-formamido-4-imidazolecarboxamide. 10-Formyltetrahydrofolate + 1-(5'-Phosphoribosyl)-5-amino-4-imidazolecarboxamide <=> Tetrahydrofolate + 1-(5'-Phosphoribosyl)-5-formamido-4-imidazolecarboxamide (R04560, EC 2.1.2.3). Catalysed by phosphoribosylaminoimidazolecarboxamide formyltransferase / IMP cyclohydrolase: YPN_0237.
  5'-Phosphoribosylglycinamide <=> 5'-Phosphoribosyl-N-formylglycinamide. Formate + ATP + 5'-Phosphoribosylglycinamide <=> ADP + Orthophosphate + 5'-Phosphoribosyl-N-formylglycinamide (R06974, EC 6.3.1.21). Catalysed by phosphoribosylglycinamide formyltransferase 2: YPN_2348.
  (2S,3S)-3-Hydroxy-2-methylbutanoyl-CoA <=> 2-Methylacetoacetyl-CoA. (2S,3S)-3-Hydroxy-2-methylbutanoyl-CoA + NAD+ <=> 2-Methylacetoacetyl-CoA + NADH + H+ (R04203, EC 1.1.1.35). Catalysed by 3-hydroxyacyl-CoA dehydrogenase / enoyl-CoA hydratase / 3-hydroxybutyryl-CoA epimerase: YPN_2200; 3-hydroxyacyl-CoA dehydrogenase / enoyl-CoA hydratase / 3-hydroxybutyryl-CoA epimerase / enoyl-CoA isomerase: YPN_0198.
  (2S,3S)-3-Hydroxy-2-methylbutanoyl-CoA <=> 2-Methylbut-2-enoyl-CoA. (2S,3S)-3-Hydroxy-2-methylbutanoyl-CoA <=> 2-Methylbut-2-enoyl-CoA + H2O (R04204, EC 4.2.1.17). Catalysed by 3-hydroxyacyl-CoA dehydrogenase / enoyl-CoA hydratase / 3-hydroxybutyryl-CoA epimerase: YPN_2200; 3-hydroxyacyl-CoA dehydrogenase / enoyl-CoA hydratase / 3-hydroxybutyryl-CoA epimerase / enoyl-CoA isomerase: YPN_0198.
  2-Octaprenyl-6-methoxy-1,4-benzoquinone <=> 2-Octaprenyl-3-methyl-6-methoxy-1,4-benzoquinone. 2-Octaprenyl-6-methoxy-1,4-benzoquinone + S-Adenosyl-L-methionine <=> 2-Octaprenyl-3-methyl-6-methoxy-1,4-benzoquinone + S-Adenosyl-L-homocysteine (R04990). Catalysed by demethylmenaquinone methyltransferase / 2-methoxy-6-polyprenyl-1,4-benzoquinol methylase: YPN_0183.
  2-Octaprenyl-3-methyl-5-hydroxy-6-methoxy-1,4-benzoquinone <=> Ubiquinone-8. 2-Octaprenyl-3-methyl-5-hydroxy-6-methoxy-1,4-benzoquinone + S-Adenosyl-L-methionine <=> Ubiquinone-8 + S-Adenosyl-L-homocysteine (R05614, EC 2.1.1.64). Catalysed by 2-polyprenyl-6-hydroxyphenyl methylase / 3-demethylubiquinone-9 3-methyltransferase: YPN_2762.
  UDP-glucose <=> D-Glucose 1-phosphate. UTP + D-Glucose 1-phosphate <=> Diphosphate + UDP-glucose (R00289, EC 2.7.7.9). Catalysed by UTP--glucose-1-phosphate uridylyltransferase: YPN_2440, YPN_2441.
  D-Fructose <=> D-Fructose 6-phosphate. ATP + D-Fructose <=> ADP + D-Fructose 6-phosphate (R00760, EC 2.7.1.4). Catalysed by fructokinase: YPN_0881.
  Sucrose <=> D-Fructose. Sucrose + H2O <=> D-Fructose + D-Glucose (R00801, EC 3.2.1.20). Catalysed by alpha-glucosidase: YPN_0889, YPN_3050.
  Enzyme N6-(dihydrolipoyl)lysine + NAD+ <=> Enzyme N6-(lipoyl)lysine + NADH + H+ (R07618, EC 1.8.1.4). Catalysed by dihydrolipoyl dehydrogenase: YPN_0050, YPN_0671.
  Sinigrin-6-phosphate + H2O <=> Allyl isothiocyanate + Sulfate + D-Glucose 6-phosphate (R13792, EC 3.2.1.86). Catalysed by 6-phospho-beta-glucosidase: YPN_2722.

Other genes on the map:
  YPN_3946: hypothetical protein [K02439; EC 2.8.1.1]
  YPN_2033: phosphate:acyl-[acyl carrier protein] acyltransferase [K03621; EC 2.3.1.274]
  YPN_3135: carbon-nitrogen hydrolase [K12251; EC 3.5.1.53]
  YPN_0610: lipid carrier protein [K24843]

Modules complete in this genome:
  Valine/isoleucine biosynthesis, pyruvate => valine / 2-oxobutanoate => isoleucine (M00019)
  Cysteine biosynthesis, serine => cysteine (M00021)
  Shikimate pathway, phosphoenolpyruvate + erythrose-4P => chorismate (M00022)
  Tryptophan biosynthesis, chorismate => tryptophan (M00023)
  Phenylalanine biosynthesis, chorismate => phenylpyruvate => phenylalanine (M00024)
  Riboflavin biosynthesis, plants and bacteria, GTP => riboflavin/FMN/FAD (M00125)
  Histidine biosynthesis, PRPP => histidine (M00026)
  Glyoxylate cycle (M00012)
  Menaquinone biosynthesis, chorismate (+ polyprenyl-PP) => menaquinol (M00116)
  Ubiquinone biosynthesis, prokaryotes, chorismate (+ polyprenyl-PP) => ubiquinol (M00117)
  Pantothenate biosynthesis, valine/L-aspartate => pantothenate (M00119)
  Threonine biosynthesis, aspartate => homoserine => threonine (M00018)
  Heme biosynthesis, plants and bacteria, glutamate => heme (M00121)
  Leucine biosynthesis, 2-oxoisovalerate => 2-oxoisocaproate (M00432)
  Siroheme biosynthesis, glutamyl-tRNA => siroheme (M00846)
  Aerobactin biosynthesis, lysine => aerobactin (M00918)
  Ubiquinone biosynthesis, O2-independent, prokaryotes, chorismate (+ polyprenyl-PP) => ubiquinol (M00989)
  Deferoxamine biosynthesis, lysine => deferoxamine E/B (M01053)
